Sco-GEM (hongzhonglu/AlphaGEM): Starch and sucrose metabolism
Organism: Streptomyces coelicolor A3(2)
5 reactions and 17 genes.
The model file names no subsystems; reactions are grouped by the subsystem or pathway that their identifiers have in BiGG, VMH, KEGG or MetaCyc, so a group may be only a fragment of its pathway.

1. b-glucosidase (cellobiose), EC 3.2.1.21
   Cellobiose + H2O -> 2 D-Glucose  (cytoplasm)
   Genes: SCO0293 or SCO0458 or SCO1059 or SCO2531 or SCO2798 or SCO5685 or SCO6597 or SCO6604 or SCO7031 or SCO7558

2. maltose phosphorylase, EC 2.4.1.8
   Maltose + Phosphate <-> D-Glucose + D-Glucose 1-phosphate  (cytoplasm)
   Genes: SCO0616

3. trehalose phosphorylase, EC 2.4.1.64
   Phosphate + Trehalose <-> D-Glucose + D-Glucose 1-phosphate  (cytoplasm)
   Genes: SCO0616 or SCO0721

4. alpha-glucosidase, EC 3.2.1.20
   H2O + Maltose -> 2 D-Glucose  (cytoplasm)
   Genes: SCO1394 or aglA [SCO2228] or SCO3780 or aglA [SCO7010]

5. Maltodextrin glucosidase (maltotriose), EC 3.2.1.20
   H2O + Maltotriose -> D-Glucose + Maltose  (extracellular)
   Genes: aml [SCO7019] or amlB [SCO7020]